Organism: Mus musculus
Category: Metabolite Pathway / Metabolic
Propagated by homology from SMP0035488

Summary:
A triglyceride (TG, triacylglycerol, TAG, or triacylglyceride) is an ester derived from glycerol and three fatty acids. Triglycerides are the main constituents of body fat in humans and other animals, as well as vegetable fat. They are also present in the blood to enable the bidirectional transference of adipose fat and blood glucose from the liver, and are a major component of human skin oils (Wikipedia). De novo biosynthesis of triglycerides is also known as the phosphatidic acid pathway, and it is mainly associated with the liver and adipose tissue. All membrane-localized enzymes are coloured dark green in the image. First, dihydroxyacetone phosphate (or glycerone phosphate) from glycolysis is used by the cytosolic enzyme glycerol-3-phosphate dehydrogenase [NAD(+)] to synthesize sn-glycerol 3-phosphate. Second, the mitochondrial outer membrane enzyme glycerol-3-phosphate acyltransferase esterifies an acyl-group to the sn-1 position of sn-glycerol 3-phosphate to form 1-acyl-sn-glycerol 3-phosphate (lysophosphatidic acid or LPA). The next three steps are localized to the endoplasmic reticulum membrane. The enzyme 1-acyl-sn-glycerol-3-phosphate acyltransferase converts LPA into phosphatidic acid (1,2-diacyl-sn-glycerol 3-phosphate) by esterifying an acyl-group to the sn-2 position of the glycerol backbone. Next, magnesium-dependent phosphatidate phosphatase catalyzes the conversion of phosphatidic acid into diacylglycerol. Last, the enzyme diacylglycerol O-acyltransferase synthesizes triacylglycerol from diacylglycerol and a fatty acyl-CoA.

Proteins:
Diacylglycerol O-acyltransferase 1 (Dgat1, Q9Z2A7); Glycerol-3-phosphate acyltransferase 1, mitochondrial (Gpam, Q61586); Phosphatidate phosphatase LPIN1 (Lpin1, Q91ZP3); 1-acyl-sn-glycerol-3-phosphate acyltransferase beta (Agpat2, Q8K3K7); Glycerol-3-phosphate dehydrogenase [NAD(+)], cytoplasmic (Gpd1, P13707)

Metabolites:
Anteisopentacosanoyl-CoA; Coenzyme A; DG(21:0/22:0/0:0); Dihydroxyacetone phosphate; Docosanoyl-CoA; Glycerol 3-phosphate; Heneicosanoyl-CoA; Hydrogen Ion; LPA(21:0/0:0); NAD; NADH; PA(21:0/22:0); Phosphate; TG(21:0/22:0/a-25:0); Water

Steps:
1. NADH + Dihydroxyacetone phosphate + Hydrogen Ion => NAD + Glycerol 3-phosphate; enzyme: Glycerol-3-phosphate dehydrogenase [NAD(+)], cytoplasmic (Gpd1)
2. Heneicosanoyl-CoA + Glycerol 3-phosphate => Coenzyme A + LPA(21:0/0:0); enzyme: Glycerol-3-phosphate acyltransferase 1, mitochondrial (Gpam)
3. Transport: LPA(21:0/0:0) [Mitochondrial Outer Membrane] => LPA(21:0/0:0) [Endoplasmic Reticulum Membrane]
4. LPA(21:0/0:0) + Docosanoyl-CoA => Coenzyme A + PA(21:0/22:0); enzyme: 1-acyl-sn-glycerol-3-phosphate acyltransferase beta (Agpat2)
5. Water + PA(21:0/22:0) => DG(21:0/22:0/0:0) + Phosphate; enzyme: Phosphatidate phosphatase LPIN1 (Lpin1)
6. Anteisopentacosanoyl-CoA + DG(21:0/22:0/0:0) => TG(21:0/22:0/a-25:0) + Coenzyme A; enzyme: Diacylglycerol O-acyltransferase 1 (Dgat1)

Linked pathways:
Glycolysis via Dihydroxyacetone phosphate

References:
PMID 8944226, PMID 3027100, PMID 3755721, PMID 3015943, PMID 11792863, PMID 11138012, PMID 16141072

Pathway: De Novo Triacylglycerol Biosynthesis TG(21:0/22:0/a-25:0) (SMP0102265, PW103305)